A KEGG organism pathway
Organism: Chlamydia trachomatis L1/440/LN (Prokaryotes > Bacteria > Chlamydiota > Chlamydia)
Genes are placed on KEGG's reference pathway by orthology. The organism may not use every step.

[Genes]
L1440_00322: DNA-directed RNA polymerase subunit beta [K03043; EC 2.7.7.6]
L1440_00321: DNA-directed RNA polymerase subunit beta' [K03046; EC 2.7.7.6]
L1440_00537: DNA-directed RNA polymerase subunit alpha [K03040; EC 2.7.7.6]

Name of this pathway: RNA polymerase - Chlamydia trachomatis L1/440/LN
KEGG pathway ctll03020
Class: Genetic Information Processing > Transcription
